Styrene degradation in an organism or community that the file does not name
Subsystem of Model Exported from COBRA Toolbox (ashi198/GSMM_internship), a genome-scale metabolic model of an organism or community that the file does not name. It holds 8 reactions and 12 genes.

- Fumarate + Acetoacetate ⇌ H2O + 4-Fumarylacetoacetate in the unknownCompartment1. 4-fumarylacetoacetate fumarylhydrolase, encoded by WP_102299160.1. Included by getKEGGModelForOrganism (using HMMs)
- 4-Maleylacetoacetate ⇌ 4-Fumarylacetoacetate in the unknownCompartment1. 4-Maleylacetoacetate cis-trans-isomerase, encoded by WP_102299162.1. Included by getKEGGModelForOrganism (using HMMs)
- Oxygen + Homogentisate ⇌ 4-Maleylacetoacetate in the unknownCompartment1. Homogentisate:oxygen 1,2-oxidoreductase (decyclizing), encoded by WP_026084256.1. Included by getKEGGModelForOrganism (using HMMs)
- H2O + NAD+ + Phenylacetaldehyde ⇌ NADH + H+ + Phenylacetic acid in the unknownCompartment1. Phenylacetaldehyde:NAD+ oxidoreductase, encoded by WP_102296976.1 or WP_102298609.1 or WP_102300153.1 or WP_102300352.1 or WP_102296964.1. Included by getKEGGModelForOrganism (using HMMs)
- H2O + 2-Phenylacetamide ⇌ Ammonia + Phenylacetic acid in the unknownCompartment1. 2-phenylacetamide amidohydrolase, encoded by WP_102296710.1. Included by getKEGGModelForOrganism (using HMMs)
- 2 H2O + Phenylacetonitrile ⇌ Ammonia + Phenylacetic acid in the unknownCompartment1. phenylacetonitrile aminohydrolase, encoded by WP_102299954.1 or WP_102298497.1. Included by getKEGGModelForOrganism (using HMMs)
- H2O + 2-Hydroxy-6-oxoocta-2,4,7-trienoate ⇌ Acrylic acid + 2-Hydroxy-2,4-pentadienoate in the unknownCompartment1. 2-hydroxy-6-oxoocta-2,4,7-trienoate formylhydrolase, encoded by WP_102298401.1. Included by getKEGGModelForOrganism (using HMMs)
- Ammonia + Acrylic acid ⇌ H2O + Acrylamide in the unknownCompartment1. AMID5, encoded by WP_102296710.1. Included by getKEGGModelForOrganism (using HMMs)